Threonine and Lysine Metabolism in Escherichia coli str. K-12 substr. MG1655
Subsystem of m9-EX_glc__D_e:10.0-EX_glu__L_e:8.33Context_Model (extrevaro/e-merlin), a genome-scale metabolic model of Escherichia coli str. K-12 substr. MG1655. It holds 15 reactions and 17 genes.
The model file names no subsystems; reactions are grouped by the subsystem or pathway that their identifiers have in BiGG, VMH, KEGG or MetaCyc, so a group may be only a fragment of its pathway.

- L-Aspartate + ATP C10H12N5O13P3 <-> 4-Phospho-L-aspartate + ADP C10H12N5O10P2 in the cytosol. Aspartate kinase (EC 2.7.2.4), encoded by thrA or metL or lysC.
- L-Aspartate 4-semialdehyde + NADP+ + Phosphate <-> 4-Phospho-L-aspartate + H+ + NADPH in the cytosol. Aspartate-semialdehyde dehydrogenase (EC 1.2.1.11), encoded by asd.
- L-Homoserine + NADP+ <-> L-Aspartate 4-semialdehyde + H+ + NADPH in the cytosol. Homoserine dehydrogenase (NADPH) (EC 1.1.1.3), encoded by thrA or metL.
- L-Aspartate 4-semialdehyde + Pyruvate -> 2,3-Dihydrodipicolinate + 2 H2O + H+ in the cytosol. Dihydrodipicolinate synthase, encoded by dapA.
- 2,3-Dihydrodipicolinate + H+ + NADPH -> NADP+ + 2,3,4,5-Tetrahydrodipicolinate in the cytosol. Dihydrodipicolinate reductase (NADPH) (EC 1.3.1.26), encoded by dapB.
- H2O + Succinyl-CoA + 2,3,4,5-Tetrahydrodipicolinate -> CoA + N-Succinyl-2-L-amino-6-oxoheptanedioate in the cytosol. Tetrahydrodipicolinate succinylase (EC 2.3.1.117), encoded by dapD.
- 2-Oxoglutarate + N-Succinyl-LL-2,6-diaminoheptanedioate <-> L-Glutamate + N-Succinyl-2-L-amino-6-oxoheptanedioate in the cytosol. Succinyldiaminopimelate transaminase (EC 2.6.1.17), encoded by argD.
- ATP C10H12N5O13P3 + L-Homoserine -> ADP C10H12N5O10P2 + H+ + O-Phospho-L-homoserine in the cytosol. Homoserine kinase (EC 2.7.1.39), encoded by thrB.
- H2O + O-Phospho-L-homoserine -> Phosphate + L-Threonine in the cytosol. Threonine synthase (EC 4.2.3.1), encoded by thrC.
- L-Threonine -> Acetaldehyde + Glycine in the cytosol. Threonine aldolase (EC 4.1.2.48, 4.1.2.5), encoded by ltaE or glyA.
- H2O + N-Succinyl-LL-2,6-diaminoheptanedioate -> LL-2,6-Diaminoheptanedioate + Succinate in the cytosol. Succinyl-diaminopimelate desuccinylase (EC 3.5.1.18), encoded by dapE.
- LL-2,6-Diaminoheptanedioate <-> Meso-2,6-Diaminoheptanedioate in the cytosol. Diaminopimelate epimerase (EC 5.1.1.7), encoded by dapF.
- Meso-2,6-Diaminoheptanedioate + H+ -> CO2 + L-Lysine in the cytosol. Diaminopimelate decarboxylase (EC 4.1.1.20), encoded by lysA.
- H+ + L-Lysine -> 1,5-Diaminopentane + CO2 in the cytosol. Lysine decarboxylase (EC 4.1.1.18), encoded by ldcC or cadA.
- L-Allo-threonine -> Acetaldehyde + Glycine in the cytosol. L-allo-Threonine Aldolase, encoded by ltaE or glyA.